One subsystem of AGORA2 Blautia nov ERR1022338, a genome-scale metabolic model of Blautia nov ERR1022338, version 2.01: 3 reactions and 8 genes.

1. prephenate dehydrogenase, EC 1.3.1.12
   NAD+ + Prephenate → 3-(4-hydroxyphenyl)pyruvate + CO2 + NADH  (cytosol)
   Genes: ERR1022338.contigs.RAST.CDS.3727

2. Tyrosine Transaminase, EC 2.6.1.1, 2.6.1.5, 2.6.1.57, 2.6.1.9
   2-Oxoglutarate + L-tyrosine ⇌ 3-(4-hydroxyphenyl)pyruvate + L-glutamate  (cytosol)
   Genes: (ERR1022338.contigs.RAST.CDS.653 or ERR1022338.contigs.RAST.CDS.3295 or ERR1022338.contigs.RAST.CDS.2258 or ERR1022338.contigs.RAST.CDS.3860 or ERR1022338.contigs.RAST.CDS.1342 or ERR1022338.contigs.RAST.CDS.964) or ERR1022338.contigs.RAST.CDS.2258 or (unknown gene and ERR1022338.contigs.RAST.CDS.1058)

3. PrephenateNADP+ oxidoreductase(decarboxylating), EC 1.3.1.13
   NADP+ + Prephenate → 3-(4-hydroxyphenyl)pyruvate + CO2 + NADPH  (cytosol)
   Genes: ERR1022338.contigs.RAST.CDS.3727

Genes: ERR1022338.contigs.RAST.CDS.3727, ERR1022338.contigs.RAST.CDS.653, ERR1022338.contigs.RAST.CDS.3295, ERR1022338.contigs.RAST.CDS.2258, ERR1022338.contigs.RAST.CDS.3860, ERR1022338.contigs.RAST.CDS.1342, ERR1022338.contigs.RAST.CDS.964, ERR1022338.contigs.RAST.CDS.1058

Subsystem: Tyrosine metabolism